A KEGG organism pathway
Organism: Azospirillum sp. TSH58 (Prokaryotes > Bacteria > Alphaproteobacteria > Azospirillum)
Projected from a reference pathway through KEGG orthologs, so not all of it need apply to this organism.
Only part of this genome's gene assignments is listed here.

Reaction sequence 1:
Step 1: Nitrate => Nitrite. Nitrite + Acceptor + H2O <=> Nitrate + Reduced acceptor (R00798, EC 1.7.99.-). Catalysed by assimilatory nitrate reductase catalytic subunit: TSH58p_25570; nitrate reductase (cytochrome): napA (TSH58p_02630), TSH58p_20155; nitrate reductase (cytochrome), electron transfer subunit: TSH58p_02625, TSH58p_20160.
Alternative to step 1: Nitrate => Nitrite. 2 Ferrocytochrome + Nitrate <=> 2 Ferricytochrome + Nitrite + H2O (R03071, EC 1.9.6.1). Catalysed by nitrate reductase (cytochrome): napA, TSH58p_20155.
Step 2: Nitrite => Nitric oxide. Nitric oxide + H2O + Ferricytochrome c <=> Nitrite + Ferrocytochrome c + H+ (R00783, EC 1.7.2.1). Catalysed by nitrite reductase (NO-forming): nirK (TSH58p_32015). Alternatively: Nitric oxide + H2O + Oxidized azurin <=> Nitrite + Reduced azurin + H+ (R00785, EC 1.7.2.1). Catalysed by nitrite reductase (NO-forming): nirK.
Step 3: Nitric oxide => Nitrous oxide. 2 Nitric oxide + 2 Ferrocytochrome c + 2 H+ <=> Nitrous oxide + 2 Ferricytochrome c + H2O (R00294, EC 1.7.2.5). Catalysed by nitric oxide reductase subunit C: TSH58p_30385, TSH58p_32020; nitric oxide reductase subunit B: TSH58p_30380, TSH58p_32025.
Step 4: Nitrous oxide => Nitrogen. Nitrogen + 2 Ferricytochrome c + H2O <=> Nitrous oxide + 2 Ferrocytochrome c + 2 H+ (R02804, EC 1.7.2.4). Catalysed by nitrous-oxide reductase: nosZ (TSH58p_30355).

Further reactions:
Nitrogen => Ammonia. 16 ATP + Nitrogen + 8 Reduced ferredoxin + 8 H+ + 16 H2O <=> 16 Orthophosphate + 16 ADP + 8 Oxidized ferredoxin + 2 Ammonia + Hydrogen (R05185, EC 1.18.6.1). Catalysed by nitrogenase molybdenum-iron protein alpha chain: nifD (TSH58p_07640); nitrogenase iron protein NifH: nifH (TSH58p_07635); nitrogenase molybdenum-iron protein beta chain: nifK (TSH58p_07645).
Nitrite => Ammonia. Ammonia + 3 NAD+ + 2 H2O <=> Nitrite + 3 NADH + 3 H+ (R00787, EC 1.7.1.4). Catalysed by nitrite reductase [NAD(P)H] small subunit: nirD (TSH58p_25565); nitrite reductase [NAD(P)H] large subunit: TSH58p_25560.

The pathway described above: Nitrogen cycle - Azospirillum sp. TSH58
KEGG pathway azt01310
Class: Pathway map

This map is essentially the same as map00910 Nitrogen metabolism, but an emphasis here is how chemical compounds are transformed as a biogeochemical cycle and how different microorganisms are involved in specific transformation processes represented by KEGG module M numbers. They include: nitrogen fixation of converting atmospheric nitrogen to ammonia by diazotrophs, such as Rhizobium and Klebsiella, nitrification or oxidation of ammonia to nitrite and nitrate by denitrifying bacteria, such as Nitrosospira, denitrification or reduction of nitrate ultimately to molecular nitrogen by denitrifying bacteria, such as Pseudomonas, dissimilatory nitrate reduction from nitrate to ammonia by many bacteria including Enterobacteria, and annamox or anaerobic ammonium oxidation for conversion of nitrite and ammonium ion directly to molecular nitrogen by certain Planctomycetota. In the nitrogen cycle, eukaryotes are involved only in the energy-consuming assimilatory nitrate reduction. More details of organism groups responsible for each transformation step can be viewed from Taxonomy mapping.

Modules complete in this genome:
Denitrification, nitrate => nitrogen (M00529)
Assimilatory nitrate reduction, nitrate => ammonia (M00531)
Nitrogen fixation, nitrogen => ammonia (M00175)
